One subsystem of AGORA2 Acinetobacter baumannii OIFC098, a genome-scale metabolic model of Acinetobacter baumannii OIFC098, version 2.01: 13 reactions and 7 genes.

- ATP + Cobinamide + proton ⇌ Adenosyl cobinamide + triphosphate(5-) in the cytosol. Cobinamide adenyltransferase (EC 2.5.1.17), no gene assigned.
- Adenosyl cobinamide + ATP → Adenosyl cobinamide phosphate + ADP + proton in the cytosol. Adenosyl cobinamide kinase (EC 2.7.1.156), encoded by ACIN5098_RS12565.
- Adenosyl cobinamide phosphate + GTP + proton → Adenosine-GDP-cobinamide + Diphosphate in the cytosol. Adenosyl cobinamide phosphate guanyltransferase (EC 2.7.1.156), encoded by 903902.3.1626_35.peg.
- Adenosine-GDP-cobinamide + N1-(alpha-D-ribosyl)-5,6-dimethylbenzimidazole → Adenosylcobalamin + GMP + proton in the cytosol. Adenosylcobalamin 5-phosphate synthase (EC 3.1.3.73), encoded by 903902.3.1630_38.peg.
- Adenosyl cobinamide + GTP → Adenosyl cobinamide phosphate + GDP + proton in the cytosol. Adenosyl cobinamide kinase (GTP) (EC 2.7.1.156), encoded by ACIN5098_RS12565.
- 2 S-Adenosyl-L-methionine + Coproporphyrinogen III → 2 Carbon dioxide + 2 5-Deoxyadenosine + 2 L-methionine + Protoporphyrinogen IX in the cytosol. Oxygen Independent coproporphyrinogen-III oxidase (EC 1.3.99.22), no gene assigned.
- 3 Fumarate + Protoporphyrinogen IX → Protoporphyrin + 3 Succinate in the cytosol. protoporphyrinogen oxidase (anaerobic) (EC 1.3.3.4), no gene assigned.
- ATP + Cob(I)yrinate a,c diamide + proton → Adenosyl cobyrinate diamide + triphosphate(5-) in the cytosol. cob(I)yrinic acid a,c-diamide adenosyltransferase (EC 2.5.1.17), encoded by 903902.3.3010_30.peg.
- N1-(5-Phospho-alpha-D-ribosyl)-5,6-dimethylbenzimidazole + Water → hydrogenphosphate + N1-(alpha-D-ribosyl)-5,6-dimethylbenzimidazole in the cytosol. alpha-ribazole 5-phosphate phosphatase (EC 3.1.3.-), encoded by ACIN5098_RS12575.
- S-Adenosyl-L-methionine + Uroporphyrinogen III ⇌ S-Adenosyl-L-homocysteine + proton + Precorrin 1 in the cytosol. S adenosyl L methionine uroporphyrinogen III C methyltransferase, encoded by ACIN5098_RS07785.
- S-Adenosyl-L-methionine + Precorrin 1 ⇌ S-Adenosyl-L-homocysteine + dihydrosirohydrochlorin in the cytosol. S adenosyl L methionine precorrin 1 C methyltransferase, encoded by ACIN5098_RS07785.
- dihydrosirohydrochlorin + Nicotinamide adenine dinucleotide → proton + Nicotinamide adenine dinucleotide - reduced + sirohydrochlorin in the cytosol. sirohydrochlorin dehydrogenase (NAD) (EC 1.3.1.76, 2.1.1.107), encoded by 903902.3.653_1_2.peg or 903902.3.653_1_2.peg.
- Fe2+ + sirohydrochlorin → 3 proton + Siroheme in the cytosol. sirohydrochlorin ferrochelatase (EC 2.1.1.107, 1.3.1.76, 4.99.1.4), encoded by ACIN5098_RS07785.

Genes: 903902.3.1626_35.peg, ACIN5098_RS12565, 903902.3.1630_38.peg, 903902.3.3010_30.peg, ACIN5098_RS07785, ACIN5098_RS12575, 903902.3.653_1_2.peg

Subsystem: Vitamin B12 metabolism